One subsystem of modelKMX_BGL (edkerk/pcSecYeastSpecies), a genome-scale metabolic model of an organism or community that the file does not name: 21465 reactions and 269 genes (part 3 of 97).
The model file names no subsystems; reactions are grouped by the subsystem or pathway that their identifiers have in BiGG, VMH, KEGG or MetaCyc, so a group may be only a fragment of its pathway.

290. KLMA_10370_OG_M1_M8_COPII_common_ERGLA_Ypt1p_Uso1p_bug1p_Bet3p_Bet5p_Trs20p_Trs23p_Trs31p_Trs33p COPII fusion
   H2O [cytoplasm] + GTP [cytoplasm] + KLMA 10370 OG M1 M8 COP coated [cytoplasm] => H+ [cytoplasm] + phosphate [cytoplasm] + GDP [cytoplasm] + KLMA 10370 OG M1 M8[Golgi] [Golgi]

291. KLMA 10370 OG M1 M9 ERAD misfold sec Kar2p complex
   11 H2O[endoplasmic reticulum] + 11 ATP [endoplasmic reticulum] + KLMA_10370_OG_M1_M9 [endoplasmic reticulum] => 11 H+[endoplasmic reticulum] + 11 phosphate [endoplasmic reticulum] + 11 ADP [endoplasmic reticulum] + KLMA_10370_OG_M1_M9_misf [endoplasmic reticulum]

292. KLMA_10498_ERNG_NG_OSTC_complex ER N-glycosylation
   3 Glucose(3)Mannose(9)GlucoseNAc(2)-PP-dolichol [endoplasmic reticulum] + KLMA_10498 [endoplasmic reticulum] => 3 dolichyl phosphate[endoplasmic reticulum] + KLMA_10498_G3M9 [endoplasmic reticulum]

293. KLMA_10498_ERNG_FLI_NG_Cwh41p_complex ER Glycan trimming I
   3 H2O[endoplasmic reticulum] + KLMA_10498_G3M9 [endoplasmic reticulum] => 3 D-glucose[endoplasmic reticulum] + KLMA_10498_G2M9 [endoplasmic reticulum]

294. KLMA_10498_ERNG_FLII_NG_Rot2p_complex ER Glycan trimming II
   3 H2O[endoplasmic reticulum] + KLMA_10498_G2M9 [endoplasmic reticulum] => 3 D-glucose[endoplasmic reticulum] + KLMA_10498_G1M9 [endoplasmic reticulum]

295. KLMA_10498_ERNG_FLIII_NG_Rot2p_complex ER Glycan trimming III
   3 H2O[endoplasmic reticulum] + KLMA_10498_G1M9 [endoplasmic reticulum] => 3 D-glucose[endoplasmic reticulum] + KLMA_10498_M9 [endoplasmic reticulum]

296. KLMA_10498_ERNG_FLIV_NG_Mns1p_complex ER demanosylation I
   3 H2O[endoplasmic reticulum] + KLMA_10498_M9 [endoplasmic reticulum] => 3 D-mannose [endoplasmic reticulum] + KLMA_10498_M8 [endoplasmic reticulum]

297. KLMA_10498_M8_COPII_TransM_ERGL1B_sec_Sec12p_Sar1p_Sec23p_Sec24p_Bet1p_Bos1p_complex Pre budding complex forming for soluble proteins
   H2O[endoplasmic reticulum] + GTP [endoplasmic reticulum] + KLMA_10498_M8 [endoplasmic reticulum] => H+[endoplasmic reticulum] + GDP [endoplasmic reticulum] + phosphate [endoplasmic reticulum] + KLMA_10498_M8_COP_coated [endoplasmic reticulum]

298. KLMA_10498_M8_COPII_common_ERGLA_Sec12p_Sar1p_Sec23p_Sec24p_Erv29p COPII formation
   KLMA_10498_M8_COP_coated [endoplasmic reticulum] => KLMA 10498 M8 COP coated [cytoplasm]

299. KLMA_10498_M8_COPII_common_ERGLA_Ypt1p_Uso1p_bug1p_Bet3p_Bet5p_Trs20p_Trs23p_Trs31p_Trs33p COPII fusion
   H2O [cytoplasm] + GTP [cytoplasm] + KLMA 10498 M8 COP coated [cytoplasm] => H+ [cytoplasm] + phosphate [cytoplasm] + GDP [cytoplasm] + KLMA 10498 M8[Golgi] [Golgi]

300. KLMA 10498 M9 ERAD misfold sec Kar2p complex
   14 H2O[endoplasmic reticulum] + 14 ATP [endoplasmic reticulum] + KLMA_10498_M9 [endoplasmic reticulum] => 14 H+[endoplasmic reticulum] + 14 phosphate [endoplasmic reticulum] + 14 ADP [endoplasmic reticulum] + KLMA_10498_M9_misf [endoplasmic reticulum]

301. KLMA_10508_ERNG_NG_OSTC_complex ER N-glycosylation
   Glucose(3)Mannose(9)GlucoseNAc(2)-PP-dolichol [endoplasmic reticulum] + KLMA_10508 [endoplasmic reticulum] => dolichyl phosphate[endoplasmic reticulum] + KLMA_10508_G3M9 [endoplasmic reticulum]

302. KLMA_10508_ERNG_FLI_NG_Cwh41p_complex ER Glycan trimming I
   H2O[endoplasmic reticulum] + KLMA_10508_G3M9 [endoplasmic reticulum] => D-glucose[endoplasmic reticulum] + KLMA_10508_G2M9 [endoplasmic reticulum]

303. KLMA_10508_ERNG_FLII_NG_Rot2p_complex ER Glycan trimming II
   H2O[endoplasmic reticulum] + KLMA_10508_G2M9 [endoplasmic reticulum] => D-glucose[endoplasmic reticulum] + KLMA_10508_G1M9 [endoplasmic reticulum]

304. KLMA_10508_ERNG_FLIII_NG_Rot2p_complex ER Glycan trimming III
   H2O[endoplasmic reticulum] + KLMA_10508_G1M9 [endoplasmic reticulum] => D-glucose[endoplasmic reticulum] + KLMA_10508_M9 [endoplasmic reticulum]

305. KLMA_10508_ERNG_FLIV_NG_Mns1p_complex ER demanosylation I
   H2O[endoplasmic reticulum] + KLMA_10508_M9 [endoplasmic reticulum] => D-mannose [endoplasmic reticulum] + KLMA_10508_M8 [endoplasmic reticulum]

306. KLMA_10508_M8_s_COPII_normal_ERGL1A_sec_Sec12p_Sar1p_Sec23p_Sec24p_Erv29p_Bet1p_Bos1p_complex Pre budding complex forming for soluble proteins
   H2O[endoplasmic reticulum] + GTP [endoplasmic reticulum] + KLMA_10508_M8 [endoplasmic reticulum] => H+[endoplasmic reticulum] + GDP [endoplasmic reticulum] + phosphate [endoplasmic reticulum] + KLMA_10508_M8_COP_coated [endoplasmic reticulum]

307. KLMA_10508_M8_COPII_common_ERGLA_Sec12p_Sar1p_Sec23p_Sec24p_Erv29p COPII formation
   KLMA_10508_M8_COP_coated [endoplasmic reticulum] => KLMA 10508 M8 COP coated [cytoplasm]

308. KLMA_10508_M8_COPII_common_ERGLA_Ypt1p_Uso1p_bug1p_Bet3p_Bet5p_Trs20p_Trs23p_Trs31p_Trs33p COPII fusion
   H2O [cytoplasm] + GTP [cytoplasm] + KLMA 10508 M8 COP coated [cytoplasm] => H+ [cytoplasm] + phosphate [cytoplasm] + GDP [cytoplasm] + KLMA 10508 M8[Golgi] [Golgi]

309. KLMA 10508 M9 ERAD misfold sec Kar2p complex
   15 H2O[endoplasmic reticulum] + 15 ATP [endoplasmic reticulum] + KLMA_10508_M9 [endoplasmic reticulum] => 15 H+[endoplasmic reticulum] + 15 phosphate [endoplasmic reticulum] + 15 ADP [endoplasmic reticulum] + KLMA_10508_M9_misf [endoplasmic reticulum]

310. KLMA_10516_ERNG_NG_OSTC_complex ER N-glycosylation
   Glucose(3)Mannose(9)GlucoseNAc(2)-PP-dolichol [endoplasmic reticulum] + KLMA_10516 [endoplasmic reticulum] => dolichyl phosphate[endoplasmic reticulum] + KLMA_10516_G3M9 [endoplasmic reticulum]

311. KLMA_10516_ERNG_FLI_NG_Cwh41p_complex ER Glycan trimming I
   H2O[endoplasmic reticulum] + KLMA_10516_G3M9 [endoplasmic reticulum] => D-glucose[endoplasmic reticulum] + KLMA_10516_G2M9 [endoplasmic reticulum]

312. KLMA_10516_ERNG_FLII_NG_Rot2p_complex ER Glycan trimming II
   H2O[endoplasmic reticulum] + KLMA_10516_G2M9 [endoplasmic reticulum] => D-glucose[endoplasmic reticulum] + KLMA_10516_G1M9 [endoplasmic reticulum]

313. KLMA_10516_ERNG_FLIII_NG_Rot2p_complex ER Glycan trimming III
   H2O[endoplasmic reticulum] + KLMA_10516_G1M9 [endoplasmic reticulum] => D-glucose[endoplasmic reticulum] + KLMA_10516_M9 [endoplasmic reticulum]

314. KLMA_10516_ERNG_FLIV_NG_Mns1p_complex ER demanosylation I
   H2O[endoplasmic reticulum] + KLMA_10516_M9 [endoplasmic reticulum] => D-mannose [endoplasmic reticulum] + KLMA_10516_M8 [endoplasmic reticulum]

315. KLMA_10516_M8_s_COPII_normal_ERGL1A_sec_Sec12p_Sar1p_Sec23p_Sec24p_Erv29p_Bet1p_Bos1p_complex Pre budding complex forming for soluble proteins
   H2O[endoplasmic reticulum] + GTP [endoplasmic reticulum] + KLMA_10516_M8 [endoplasmic reticulum] => H+[endoplasmic reticulum] + GDP [endoplasmic reticulum] + phosphate [endoplasmic reticulum] + KLMA_10516_M8_COP_coated [endoplasmic reticulum]

316. KLMA_10516_M8_COPII_common_ERGLA_Sec12p_Sar1p_Sec23p_Sec24p_Erv29p COPII formation
   KLMA_10516_M8_COP_coated [endoplasmic reticulum] => KLMA 10516 M8 COP coated [cytoplasm]

317. KLMA_10516_M8_COPII_common_ERGLA_Ypt1p_Uso1p_bug1p_Bet3p_Bet5p_Trs20p_Trs23p_Trs31p_Trs33p COPII fusion
   H2O [cytoplasm] + GTP [cytoplasm] + KLMA 10516 M8 COP coated [cytoplasm] => H+ [cytoplasm] + phosphate [cytoplasm] + GDP [cytoplasm] + KLMA 10516 M8[Golgi] [Golgi]

318. KLMA 10516 M9 ERAD misfold sec Kar2p complex
   10 H2O[endoplasmic reticulum] + 10 ATP [endoplasmic reticulum] + KLMA_10516_M9 [endoplasmic reticulum] => 10 H+[endoplasmic reticulum] + 10 phosphate [endoplasmic reticulum] + 10 ADP [endoplasmic reticulum] + KLMA_10516_M9_misf [endoplasmic reticulum]

319. KLMA_10518_OG_M1_ERNG_NG_OSTC_complex ER N-glycosylation
   12 Glucose(3)Mannose(9)GlucoseNAc(2)-PP-dolichol [endoplasmic reticulum] + KLMA_10518_OG_M1 [endoplasmic reticulum] => 12 dolichyl phosphate[endoplasmic reticulum] + KLMA_10518_OG_M1_G3M9 [endoplasmic reticulum]

320. KLMA_10518_OG_M1_ERNG_FLI_NG_Cwh41p_complex ER Glycan trimming I
   12 H2O[endoplasmic reticulum] + KLMA_10518_OG_M1_G3M9 [endoplasmic reticulum] => 12 D-glucose[endoplasmic reticulum] + KLMA_10518_OG_M1_G2M9 [endoplasmic reticulum]

321. KLMA_10518_OG_M1_ERNG_FLII_NG_Rot2p_complex ER Glycan trimming II
   12 H2O[endoplasmic reticulum] + KLMA_10518_OG_M1_G2M9 [endoplasmic reticulum] => 12 D-glucose[endoplasmic reticulum] + KLMA_10518_OG_M1_G1M9 [endoplasmic reticulum]

322. KLMA_10518_OG_M1_ERNG_FLIII_NG_Rot2p_complex ER Glycan trimming III
   12 H2O[endoplasmic reticulum] + KLMA_10518_OG_M1_G1M9 [endoplasmic reticulum] => 12 D-glucose[endoplasmic reticulum] + KLMA_10518_OG_M1_M9 [endoplasmic reticulum]

323. KLMA_10518_OG_M1_ERNG_FLIV_NG_Mns1p_complex ER demanosylation I
   12 H2O[endoplasmic reticulum] + KLMA_10518_OG_M1_M9 [endoplasmic reticulum] => 12 D-mannose [endoplasmic reticulum] + KLMA_10518_OG_M1_M8 [endoplasmic reticulum]

324. KLMA_10518_OG_M1_M8_s_COPII_normal_ERGL1A_sec_Sec12p_Sar1p_Sec23p_Sec24p_Erv29p_Bet1p_Bos1p_complex Pre budding complex forming for soluble proteins
   H2O[endoplasmic reticulum] + GTP [endoplasmic reticulum] + KLMA_10518_OG_M1_M8 [endoplasmic reticulum] => H+[endoplasmic reticulum] + GDP [endoplasmic reticulum] + phosphate [endoplasmic reticulum] + KLMA_10518_OG_M1_M8_COP_coated [endoplasmic reticulum]

325. KLMA_10518_OG_M1_M8_COPII_common_ERGLA_Sec12p_Sar1p_Sec23p_Sec24p_Erv29p COPII formation
   KLMA_10518_OG_M1_M8_COP_coated [endoplasmic reticulum] => KLMA 10518 OG M1 M8 COP coated [cytoplasm]

326. KLMA_10518_OG_M1_M8_COPII_common_ERGLA_Ypt1p_Uso1p_bug1p_Bet3p_Bet5p_Trs20p_Trs23p_Trs31p_Trs33p COPII fusion
   H2O [cytoplasm] + GTP [cytoplasm] + KLMA 10518 OG M1 M8 COP coated [cytoplasm] => H+ [cytoplasm] + phosphate [cytoplasm] + GDP [cytoplasm] + KLMA 10518 OG M1 M8[Golgi] [Golgi]

327. KLMA 10518 OG M1 M9 ERAD misfold sec Kar2p complex
   14 H2O[endoplasmic reticulum] + 14 ATP [endoplasmic reticulum] + KLMA_10518_OG_M1_M9 [endoplasmic reticulum] => 14 H+[endoplasmic reticulum] + 14 phosphate [endoplasmic reticulum] + 14 ADP [endoplasmic reticulum] + KLMA_10518_OG_M1_M9_misf [endoplasmic reticulum]

328. KLMA_10527_OG_M1_ERNG_NG_OSTC_complex ER N-glycosylation
   Glucose(3)Mannose(9)GlucoseNAc(2)-PP-dolichol [endoplasmic reticulum] + KLMA_10527_OG_M1 [endoplasmic reticulum] => dolichyl phosphate[endoplasmic reticulum] + KLMA_10527_OG_M1_G3M9 [endoplasmic reticulum]

329. KLMA_10527_OG_M1_ERNG_FLI_NG_Cwh41p_complex ER Glycan trimming I
   H2O[endoplasmic reticulum] + KLMA_10527_OG_M1_G3M9 [endoplasmic reticulum] => D-glucose[endoplasmic reticulum] + KLMA_10527_OG_M1_G2M9 [endoplasmic reticulum]

330. KLMA_10527_OG_M1_ERNG_FLII_NG_Rot2p_complex ER Glycan trimming II
   H2O[endoplasmic reticulum] + KLMA_10527_OG_M1_G2M9 [endoplasmic reticulum] => D-glucose[endoplasmic reticulum] + KLMA_10527_OG_M1_G1M9 [endoplasmic reticulum]

331. KLMA_10527_OG_M1_ERNG_FLIII_NG_Rot2p_complex ER Glycan trimming III
   H2O[endoplasmic reticulum] + KLMA_10527_OG_M1_G1M9 [endoplasmic reticulum] => D-glucose[endoplasmic reticulum] + KLMA_10527_OG_M1_M9 [endoplasmic reticulum]

332. KLMA_10527_OG_M1_ERNG_FLIV_NG_Mns1p_complex ER demanosylation I
   H2O[endoplasmic reticulum] + KLMA_10527_OG_M1_M9 [endoplasmic reticulum] => D-mannose [endoplasmic reticulum] + KLMA_10527_OG_M1_M8 [endoplasmic reticulum]

333. KLMA_10527_OG_M1_M8_COPII_TransM_ERGL1B_sec_Sec12p_Sar1p_Sec23p_Sec24p_Bet1p_Bos1p_complex Pre budding complex forming for soluble proteins
   H2O[endoplasmic reticulum] + GTP [endoplasmic reticulum] + KLMA_10527_OG_M1_M8 [endoplasmic reticulum] => H+[endoplasmic reticulum] + GDP [endoplasmic reticulum] + phosphate [endoplasmic reticulum] + KLMA_10527_OG_M1_M8_COP_coated [endoplasmic reticulum]

334. KLMA_10527_OG_M1_M8_COPII_common_ERGLA_Sec12p_Sar1p_Sec23p_Sec24p_Erv29p COPII formation
   KLMA_10527_OG_M1_M8_COP_coated [endoplasmic reticulum] => KLMA 10527 OG M1 M8 COP coated [cytoplasm]

335. KLMA_10527_OG_M1_M8_COPII_common_ERGLA_Ypt1p_Uso1p_bug1p_Bet3p_Bet5p_Trs20p_Trs23p_Trs31p_Trs33p COPII fusion
   H2O [cytoplasm] + GTP [cytoplasm] + KLMA 10527 OG M1 M8 COP coated [cytoplasm] => H+ [cytoplasm] + phosphate [cytoplasm] + GDP [cytoplasm] + KLMA 10527 OG M1 M8[Golgi] [Golgi]

336. KLMA 10527 OG M1 M9 ERAD misfold sec Kar2p complex
   9 H2O[endoplasmic reticulum] + 9 ATP [endoplasmic reticulum] + KLMA_10527_OG_M1_M9 [endoplasmic reticulum] => 9 H+[endoplasmic reticulum] + 9 phosphate [endoplasmic reticulum] + 9 ADP [endoplasmic reticulum] + KLMA_10527_OG_M1_M9_misf [endoplasmic reticulum]

337. KLMA_10545_ERNG_NG_OSTC_complex ER N-glycosylation
   Glucose(3)Mannose(9)GlucoseNAc(2)-PP-dolichol [endoplasmic reticulum] + KLMA_10545 [endoplasmic reticulum] => dolichyl phosphate[endoplasmic reticulum] + KLMA_10545_G3M9 [endoplasmic reticulum]

338. KLMA_10545_ERNG_FLI_NG_Cwh41p_complex ER Glycan trimming I
   H2O[endoplasmic reticulum] + KLMA_10545_G3M9 [endoplasmic reticulum] => D-glucose[endoplasmic reticulum] + KLMA_10545_G2M9 [endoplasmic reticulum]

339. KLMA_10545_ERNG_FLII_NG_Rot2p_complex ER Glycan trimming II
   H2O[endoplasmic reticulum] + KLMA_10545_G2M9 [endoplasmic reticulum] => D-glucose[endoplasmic reticulum] + KLMA_10545_G1M9 [endoplasmic reticulum]

340. KLMA_10545_ERNG_FLIII_NG_Rot2p_complex ER Glycan trimming III
   H2O[endoplasmic reticulum] + KLMA_10545_G1M9 [endoplasmic reticulum] => D-glucose[endoplasmic reticulum] + KLMA_10545_M9 [endoplasmic reticulum]

341. KLMA_10545_ERNG_FLIV_NG_Mns1p_complex ER demanosylation I
   H2O[endoplasmic reticulum] + KLMA_10545_M9 [endoplasmic reticulum] => D-mannose [endoplasmic reticulum] + KLMA_10545_M8 [endoplasmic reticulum]

342. KLMA_10545_M8_COPII_TransM_ERGL1B_sec_Sec12p_Sar1p_Sec23p_Sec24p_Bet1p_Bos1p_complex Pre budding complex forming for soluble proteins
   H2O[endoplasmic reticulum] + GTP [endoplasmic reticulum] + KLMA_10545_M8 [endoplasmic reticulum] => H+[endoplasmic reticulum] + GDP [endoplasmic reticulum] + phosphate [endoplasmic reticulum] + KLMA_10545_M8_COP_coated [endoplasmic reticulum]

343. KLMA_10545_M8_COPII_common_ERGLA_Sec12p_Sar1p_Sec23p_Sec24p_Erv29p COPII formation
   KLMA_10545_M8_COP_coated [endoplasmic reticulum] => KLMA 10545 M8 COP coated [cytoplasm]

344. KLMA_10545_M8_COPII_common_ERGLA_Ypt1p_Uso1p_bug1p_Bet3p_Bet5p_Trs20p_Trs23p_Trs31p_Trs33p COPII fusion
   H2O [cytoplasm] + GTP [cytoplasm] + KLMA 10545 M8 COP coated [cytoplasm] => H+ [cytoplasm] + phosphate [cytoplasm] + GDP [cytoplasm] + KLMA 10545 M8[Golgi] [Golgi]

345. KLMA 10545 M9 ERAD misfold sec Kar2p complex
   14 H2O[endoplasmic reticulum] + 14 ATP [endoplasmic reticulum] + KLMA_10545_M9 [endoplasmic reticulum] => 14 H+[endoplasmic reticulum] + 14 phosphate [endoplasmic reticulum] + 14 ADP [endoplasmic reticulum] + KLMA_10545_M9_misf [endoplasmic reticulum]

346. KLMA_10546_ERNG_NG_OSTC_complex ER N-glycosylation
   2 Glucose(3)Mannose(9)GlucoseNAc(2)-PP-dolichol [endoplasmic reticulum] + KLMA_10546 [endoplasmic reticulum] => 2 dolichyl phosphate[endoplasmic reticulum] + KLMA_10546_G3M9 [endoplasmic reticulum]

347. KLMA_10546_ERNG_FLI_NG_Cwh41p_complex ER Glycan trimming I
   2 H2O[endoplasmic reticulum] + KLMA_10546_G3M9 [endoplasmic reticulum] => 2 D-glucose[endoplasmic reticulum] + KLMA_10546_G2M9 [endoplasmic reticulum]

348. KLMA_10546_ERNG_FLII_NG_Rot2p_complex ER Glycan trimming II
   2 H2O[endoplasmic reticulum] + KLMA_10546_G2M9 [endoplasmic reticulum] => 2 D-glucose[endoplasmic reticulum] + KLMA_10546_G1M9 [endoplasmic reticulum]

349. KLMA_10546_ERNG_FLIII_NG_Rot2p_complex ER Glycan trimming III
   2 H2O[endoplasmic reticulum] + KLMA_10546_G1M9 [endoplasmic reticulum] => 2 D-glucose[endoplasmic reticulum] + KLMA_10546_M9 [endoplasmic reticulum]

350. KLMA_10546_ERNG_FLIV_NG_Mns1p_complex ER demanosylation I
   2 H2O[endoplasmic reticulum] + KLMA_10546_M9 [endoplasmic reticulum] => 2 D-mannose [endoplasmic reticulum] + KLMA_10546_M8 [endoplasmic reticulum]

351. KLMA_10546_M8_COPII_TransM_ERGL1B_sec_Sec12p_Sar1p_Sec23p_Sec24p_Bet1p_Bos1p_complex Pre budding complex forming for soluble proteins
   H2O[endoplasmic reticulum] + GTP [endoplasmic reticulum] + KLMA_10546_M8 [endoplasmic reticulum] => H+[endoplasmic reticulum] + GDP [endoplasmic reticulum] + phosphate [endoplasmic reticulum] + KLMA_10546_M8_COP_coated [endoplasmic reticulum]

352. KLMA_10546_M8_COPII_common_ERGLA_Sec12p_Sar1p_Sec23p_Sec24p_Erv29p COPII formation
   KLMA_10546_M8_COP_coated [endoplasmic reticulum] => KLMA 10546 M8 COP coated [cytoplasm]

353. KLMA_10546_M8_COPII_common_ERGLA_Ypt1p_Uso1p_bug1p_Bet3p_Bet5p_Trs20p_Trs23p_Trs31p_Trs33p COPII fusion
   H2O [cytoplasm] + GTP [cytoplasm] + KLMA 10546 M8 COP coated [cytoplasm] => H+ [cytoplasm] + phosphate [cytoplasm] + GDP [cytoplasm] + KLMA 10546 M8[Golgi] [Golgi]

354. KLMA 10546 M9 ERAD misfold sec Kar2p complex
   14 H2O[endoplasmic reticulum] + 14 ATP [endoplasmic reticulum] + KLMA_10546_M9 [endoplasmic reticulum] => 14 H+[endoplasmic reticulum] + 14 phosphate [endoplasmic reticulum] + 14 ADP [endoplasmic reticulum] + KLMA_10546_M9_misf [endoplasmic reticulum]

355. KLMA_10547_OG_M1_ERNG_NG_OSTC_complex ER N-glycosylation
   Glucose(3)Mannose(9)GlucoseNAc(2)-PP-dolichol [endoplasmic reticulum] + KLMA_10547_OG_M1 [endoplasmic reticulum] => dolichyl phosphate[endoplasmic reticulum] + KLMA_10547_OG_M1_G3M9 [endoplasmic reticulum]

356. KLMA_10547_OG_M1_ERNG_FLI_NG_Cwh41p_complex ER Glycan trimming I
   H2O[endoplasmic reticulum] + KLMA_10547_OG_M1_G3M9 [endoplasmic reticulum] => D-glucose[endoplasmic reticulum] + KLMA_10547_OG_M1_G2M9 [endoplasmic reticulum]

357. KLMA_10547_OG_M1_ERNG_FLII_NG_Rot2p_complex ER Glycan trimming II
   H2O[endoplasmic reticulum] + KLMA_10547_OG_M1_G2M9 [endoplasmic reticulum] => D-glucose[endoplasmic reticulum] + KLMA_10547_OG_M1_G1M9 [endoplasmic reticulum]

358. KLMA_10547_OG_M1_ERNG_FLIII_NG_Rot2p_complex ER Glycan trimming III
   H2O[endoplasmic reticulum] + KLMA_10547_OG_M1_G1M9 [endoplasmic reticulum] => D-glucose[endoplasmic reticulum] + KLMA_10547_OG_M1_M9 [endoplasmic reticulum]

359. KLMA_10547_OG_M1_ERNG_FLIV_NG_Mns1p_complex ER demanosylation I
   H2O[endoplasmic reticulum] + KLMA_10547_OG_M1_M9 [endoplasmic reticulum] => D-mannose [endoplasmic reticulum] + KLMA_10547_OG_M1_M8 [endoplasmic reticulum]

360. KLMA_10547_OG_M1_M8_COPII_TransM_ERGL1B_sec_Sec12p_Sar1p_Sec23p_Sec24p_Bet1p_Bos1p_complex Pre budding complex forming for soluble proteins
   H2O[endoplasmic reticulum] + GTP [endoplasmic reticulum] + KLMA_10547_OG_M1_M8 [endoplasmic reticulum] => H+[endoplasmic reticulum] + GDP [endoplasmic reticulum] + phosphate [endoplasmic reticulum] + KLMA_10547_OG_M1_M8_COP_coated [endoplasmic reticulum]

361. KLMA_10547_OG_M1_M8_COPII_common_ERGLA_Sec12p_Sar1p_Sec23p_Sec24p_Erv29p COPII formation
   KLMA_10547_OG_M1_M8_COP_coated [endoplasmic reticulum] => KLMA 10547 OG M1 M8 COP coated [cytoplasm]

362. KLMA_10547_OG_M1_M8_COPII_common_ERGLA_Ypt1p_Uso1p_bug1p_Bet3p_Bet5p_Trs20p_Trs23p_Trs31p_Trs33p COPII fusion
   H2O [cytoplasm] + GTP [cytoplasm] + KLMA 10547 OG M1 M8 COP coated [cytoplasm] => H+ [cytoplasm] + phosphate [cytoplasm] + GDP [cytoplasm] + KLMA 10547 OG M1 M8[Golgi] [Golgi]

363. KLMA 10547 OG M1 M9 ERAD misfold sec Kar2p complex
   14 H2O[endoplasmic reticulum] + 14 ATP [endoplasmic reticulum] + KLMA_10547_OG_M1_M9 [endoplasmic reticulum] => 14 H+[endoplasmic reticulum] + 14 phosphate [endoplasmic reticulum] + 14 ADP [endoplasmic reticulum] + KLMA_10547_OG_M1_M9_misf [endoplasmic reticulum]

364. KLMA_10559_OG_M1_ERNG_NG_OSTC_complex ER N-glycosylation
   5 Glucose(3)Mannose(9)GlucoseNAc(2)-PP-dolichol [endoplasmic reticulum] + KLMA_10559_OG_M1 [endoplasmic reticulum] => 5 dolichyl phosphate[endoplasmic reticulum] + KLMA_10559_OG_M1_G3M9 [endoplasmic reticulum]

365. KLMA_10559_OG_M1_ERNG_FLI_NG_Cwh41p_complex ER Glycan trimming I
   5 H2O[endoplasmic reticulum] + KLMA_10559_OG_M1_G3M9 [endoplasmic reticulum] => 5 D-glucose[endoplasmic reticulum] + KLMA_10559_OG_M1_G2M9 [endoplasmic reticulum]

366. KLMA_10559_OG_M1_ERNG_FLII_NG_Rot2p_complex ER Glycan trimming II
   5 H2O[endoplasmic reticulum] + KLMA_10559_OG_M1_G2M9 [endoplasmic reticulum] => 5 D-glucose[endoplasmic reticulum] + KLMA_10559_OG_M1_G1M9 [endoplasmic reticulum]

367. KLMA_10559_OG_M1_ERNG_FLIII_NG_Rot2p_complex ER Glycan trimming III
   5 H2O[endoplasmic reticulum] + KLMA_10559_OG_M1_G1M9 [endoplasmic reticulum] => 5 D-glucose[endoplasmic reticulum] + KLMA_10559_OG_M1_M9 [endoplasmic reticulum]

368. KLMA_10559_OG_M1_ERNG_FLIV_NG_Mns1p_complex ER demanosylation I
   5 H2O[endoplasmic reticulum] + KLMA_10559_OG_M1_M9 [endoplasmic reticulum] => 5 D-mannose [endoplasmic reticulum] + KLMA_10559_OG_M1_M8 [endoplasmic reticulum]

369. KLMA_10559_OG_M1_M8_COPII_TransM_ERGL1B_sec_Sec12p_Sar1p_Sec23p_Sec24p_Bet1p_Bos1p_complex Pre budding complex forming for soluble proteins
   H2O[endoplasmic reticulum] + GTP [endoplasmic reticulum] + KLMA_10559_OG_M1_M8 [endoplasmic reticulum] => H+[endoplasmic reticulum] + GDP [endoplasmic reticulum] + phosphate [endoplasmic reticulum] + KLMA_10559_OG_M1_M8_COP_coated [endoplasmic reticulum]

370. KLMA_10559_OG_M1_M8_COPII_common_ERGLA_Sec12p_Sar1p_Sec23p_Sec24p_Erv29p COPII formation
   KLMA_10559_OG_M1_M8_COP_coated [endoplasmic reticulum] => KLMA 10559 OG M1 M8 COP coated [cytoplasm]

371. KLMA_10559_OG_M1_M8_COPII_common_ERGLA_Ypt1p_Uso1p_bug1p_Bet3p_Bet5p_Trs20p_Trs23p_Trs31p_Trs33p COPII fusion
   H2O [cytoplasm] + GTP [cytoplasm] + KLMA 10559 OG M1 M8 COP coated [cytoplasm] => H+ [cytoplasm] + phosphate [cytoplasm] + GDP [cytoplasm] + KLMA 10559 OG M1 M8[Golgi] [Golgi]

372. KLMA 10559 OG M1 M9 ERAD misfold sec Kar2p complex
   16 H2O[endoplasmic reticulum] + 16 ATP [endoplasmic reticulum] + KLMA_10559_OG_M1_M9 [endoplasmic reticulum] => 16 H+[endoplasmic reticulum] + 16 phosphate [endoplasmic reticulum] + 16 ADP [endoplasmic reticulum] + KLMA_10559_OG_M1_M9_misf [endoplasmic reticulum]

373. KLMA_10599_OG_M1_ERNG_NG_OSTC_complex ER N-glycosylation
   3 Glucose(3)Mannose(9)GlucoseNAc(2)-PP-dolichol [endoplasmic reticulum] + KLMA_10599_OG_M1 [endoplasmic reticulum] => 3 dolichyl phosphate[endoplasmic reticulum] + KLMA_10599_OG_M1_G3M9 [endoplasmic reticulum]

374. KLMA_10599_OG_M1_ERNG_FLI_NG_Cwh41p_complex ER Glycan trimming I
   3 H2O[endoplasmic reticulum] + KLMA_10599_OG_M1_G3M9 [endoplasmic reticulum] => 3 D-glucose[endoplasmic reticulum] + KLMA_10599_OG_M1_G2M9 [endoplasmic reticulum]

375. KLMA_10599_OG_M1_ERNG_FLII_NG_Rot2p_complex ER Glycan trimming II
   3 H2O[endoplasmic reticulum] + KLMA_10599_OG_M1_G2M9 [endoplasmic reticulum] => 3 D-glucose[endoplasmic reticulum] + KLMA_10599_OG_M1_G1M9 [endoplasmic reticulum]

376. KLMA_10599_OG_M1_ERNG_FLIII_NG_Rot2p_complex ER Glycan trimming III
   3 H2O[endoplasmic reticulum] + KLMA_10599_OG_M1_G1M9 [endoplasmic reticulum] => 3 D-glucose[endoplasmic reticulum] + KLMA_10599_OG_M1_M9 [endoplasmic reticulum]

377. KLMA_10599_OG_M1_ERNG_FLIV_NG_Mns1p_complex ER demanosylation I
   3 H2O[endoplasmic reticulum] + KLMA_10599_OG_M1_M9 [endoplasmic reticulum] => 3 D-mannose [endoplasmic reticulum] + KLMA_10599_OG_M1_M8 [endoplasmic reticulum]

378. KLMA_10599_OG_M1_M8_COPII_TransM_ERGL1B_sec_Sec12p_Sar1p_Sec23p_Sec24p_Bet1p_Bos1p_complex Pre budding complex forming for soluble proteins
   H2O[endoplasmic reticulum] + GTP [endoplasmic reticulum] + KLMA_10599_OG_M1_M8 [endoplasmic reticulum] => H+[endoplasmic reticulum] + GDP [endoplasmic reticulum] + phosphate [endoplasmic reticulum] + KLMA_10599_OG_M1_M8_COP_coated [endoplasmic reticulum]

379. KLMA_10599_OG_M1_M8_COPII_common_ERGLA_Sec12p_Sar1p_Sec23p_Sec24p_Erv29p COPII formation
   KLMA_10599_OG_M1_M8_COP_coated [endoplasmic reticulum] => KLMA 10599 OG M1 M8 COP coated [cytoplasm]

380. KLMA_10599_OG_M1_M8_COPII_common_ERGLA_Ypt1p_Uso1p_bug1p_Bet3p_Bet5p_Trs20p_Trs23p_Trs31p_Trs33p COPII fusion
   H2O [cytoplasm] + GTP [cytoplasm] + KLMA 10599 OG M1 M8 COP coated [cytoplasm] => H+ [cytoplasm] + phosphate [cytoplasm] + GDP [cytoplasm] + KLMA 10599 OG M1 M8[Golgi] [Golgi]

381. KLMA 10599 OG M1 M9 ERAD misfold sec Kar2p complex
   14 H2O[endoplasmic reticulum] + 14 ATP [endoplasmic reticulum] + KLMA_10599_OG_M1_M9 [endoplasmic reticulum] => 14 H+[endoplasmic reticulum] + 14 phosphate [endoplasmic reticulum] + 14 ADP [endoplasmic reticulum] + KLMA_10599_OG_M1_M9_misf [endoplasmic reticulum]

382. KLMA_10635_ERNG_NG_OSTC_complex ER N-glycosylation
   3 Glucose(3)Mannose(9)GlucoseNAc(2)-PP-dolichol [endoplasmic reticulum] + KLMA_10635 [endoplasmic reticulum] => 3 dolichyl phosphate[endoplasmic reticulum] + KLMA_10635_G3M9 [endoplasmic reticulum]

383. KLMA_10635_ERNG_FLI_NG_Cwh41p_complex ER Glycan trimming I
   3 H2O[endoplasmic reticulum] + KLMA_10635_G3M9 [endoplasmic reticulum] => 3 D-glucose[endoplasmic reticulum] + KLMA_10635_G2M9 [endoplasmic reticulum]

384. KLMA_10635_ERNG_FLII_NG_Rot2p_complex ER Glycan trimming II
   3 H2O[endoplasmic reticulum] + KLMA_10635_G2M9 [endoplasmic reticulum] => 3 D-glucose[endoplasmic reticulum] + KLMA_10635_G1M9 [endoplasmic reticulum]

385. KLMA_10635_ERNG_FLIII_NG_Rot2p_complex ER Glycan trimming III
   3 H2O[endoplasmic reticulum] + KLMA_10635_G1M9 [endoplasmic reticulum] => 3 D-glucose[endoplasmic reticulum] + KLMA_10635_M9 [endoplasmic reticulum]

386. KLMA_10635_ERNG_FLIV_NG_Mns1p_complex ER demanosylation I
   3 H2O[endoplasmic reticulum] + KLMA_10635_M9 [endoplasmic reticulum] => 3 D-mannose [endoplasmic reticulum] + KLMA_10635_M8 [endoplasmic reticulum]

387. KLMA_10635_M8_COPII_TransM_ERGL1B_sec_Sec12p_Sar1p_Sec23p_Sec24p_Bet1p_Bos1p_complex Pre budding complex forming for soluble proteins
   H2O[endoplasmic reticulum] + GTP [endoplasmic reticulum] + KLMA_10635_M8 [endoplasmic reticulum] => H+[endoplasmic reticulum] + GDP [endoplasmic reticulum] + phosphate [endoplasmic reticulum] + KLMA_10635_M8_COP_coated [endoplasmic reticulum]

388. KLMA_10635_M8_COPII_common_ERGLA_Sec12p_Sar1p_Sec23p_Sec24p_Erv29p COPII formation
   KLMA_10635_M8_COP_coated [endoplasmic reticulum] => KLMA 10635 M8 COP coated [cytoplasm]

389. KLMA_10635_M8_COPII_common_ERGLA_Ypt1p_Uso1p_bug1p_Bet3p_Bet5p_Trs20p_Trs23p_Trs31p_Trs33p COPII fusion
   H2O [cytoplasm] + GTP [cytoplasm] + KLMA 10635 M8 COP coated [cytoplasm] => H+ [cytoplasm] + phosphate [cytoplasm] + GDP [cytoplasm] + KLMA 10635 M8[Golgi] [Golgi]

390. KLMA 10635 M9 ERAD misfold sec Kar2p complex
   14 H2O[endoplasmic reticulum] + 14 ATP [endoplasmic reticulum] + KLMA_10635_M9 [endoplasmic reticulum] => 14 H+[endoplasmic reticulum] + 14 phosphate [endoplasmic reticulum] + 14 ADP [endoplasmic reticulum] + KLMA_10635_M9_misf [endoplasmic reticulum]

391. KLMA_10649_ERNG_NG_OSTC_complex ER N-glycosylation
   6 Glucose(3)Mannose(9)GlucoseNAc(2)-PP-dolichol [endoplasmic reticulum] + KLMA_10649 [endoplasmic reticulum] => 6 dolichyl phosphate[endoplasmic reticulum] + KLMA_10649_G3M9 [endoplasmic reticulum]

392. KLMA_10649_ERNG_FLI_NG_Cwh41p_complex ER Glycan trimming I
   6 H2O[endoplasmic reticulum] + KLMA_10649_G3M9 [endoplasmic reticulum] => 6 D-glucose[endoplasmic reticulum] + KLMA_10649_G2M9 [endoplasmic reticulum]

393. KLMA_10649_ERNG_FLII_NG_Rot2p_complex ER Glycan trimming II
   6 H2O[endoplasmic reticulum] + KLMA_10649_G2M9 [endoplasmic reticulum] => 6 D-glucose[endoplasmic reticulum] + KLMA_10649_G1M9 [endoplasmic reticulum]

394. KLMA_10649_ERNG_FLIII_NG_Rot2p_complex ER Glycan trimming III
   6 H2O[endoplasmic reticulum] + KLMA_10649_G1M9 [endoplasmic reticulum] => 6 D-glucose[endoplasmic reticulum] + KLMA_10649_M9 [endoplasmic reticulum]

395. KLMA_10649_ERNG_FLIV_NG_Mns1p_complex ER demanosylation I
   6 H2O[endoplasmic reticulum] + KLMA_10649_M9 [endoplasmic reticulum] => 6 D-mannose [endoplasmic reticulum] + KLMA_10649_M8 [endoplasmic reticulum]

396. KLMA_10649_M8_COPII_TransM_ERGL1B_sec_Sec12p_Sar1p_Sec23p_Sec24p_Bet1p_Bos1p_complex Pre budding complex forming for soluble proteins
   H2O[endoplasmic reticulum] + GTP [endoplasmic reticulum] + KLMA_10649_M8 [endoplasmic reticulum] => H+[endoplasmic reticulum] + GDP [endoplasmic reticulum] + phosphate [endoplasmic reticulum] + KLMA_10649_M8_COP_coated [endoplasmic reticulum]

397. KLMA_10649_M8_COPII_common_ERGLA_Sec12p_Sar1p_Sec23p_Sec24p_Erv29p COPII formation
   KLMA_10649_M8_COP_coated [endoplasmic reticulum] => KLMA 10649 M8 COP coated [cytoplasm]

398. KLMA_10649_M8_COPII_common_ERGLA_Ypt1p_Uso1p_bug1p_Bet3p_Bet5p_Trs20p_Trs23p_Trs31p_Trs33p COPII fusion
   H2O [cytoplasm] + GTP [cytoplasm] + KLMA 10649 M8 COP coated [cytoplasm] => H+ [cytoplasm] + phosphate [cytoplasm] + GDP [cytoplasm] + KLMA 10649 M8[Golgi] [Golgi]

399. KLMA 10649 M9 ERAD misfold sec Kar2p complex
   14 H2O[endoplasmic reticulum] + 14 ATP [endoplasmic reticulum] + KLMA_10649_M9 [endoplasmic reticulum] => 14 H+[endoplasmic reticulum] + 14 phosphate [endoplasmic reticulum] + 14 ADP [endoplasmic reticulum] + KLMA_10649_M9_misf [endoplasmic reticulum]

400. KLMA_10656_ERNG_NG_OSTC_complex ER N-glycosylation
   9 Glucose(3)Mannose(9)GlucoseNAc(2)-PP-dolichol [endoplasmic reticulum] + KLMA_10656 [endoplasmic reticulum] => 9 dolichyl phosphate[endoplasmic reticulum] + KLMA_10656_G3M9 [endoplasmic reticulum]

401. KLMA_10656_ERNG_FLI_NG_Cwh41p_complex ER Glycan trimming I
   9 H2O[endoplasmic reticulum] + KLMA_10656_G3M9 [endoplasmic reticulum] => 9 D-glucose[endoplasmic reticulum] + KLMA_10656_G2M9 [endoplasmic reticulum]

402. KLMA_10656_ERNG_FLII_NG_Rot2p_complex ER Glycan trimming II
   9 H2O[endoplasmic reticulum] + KLMA_10656_G2M9 [endoplasmic reticulum] => 9 D-glucose[endoplasmic reticulum] + KLMA_10656_G1M9 [endoplasmic reticulum]

403. KLMA_10656_ERNG_FLIII_NG_Rot2p_complex ER Glycan trimming III
   9 H2O[endoplasmic reticulum] + KLMA_10656_G1M9 [endoplasmic reticulum] => 9 D-glucose[endoplasmic reticulum] + KLMA_10656_M9 [endoplasmic reticulum]

404. KLMA_10656_ERNG_FLIV_NG_Mns1p_complex ER demanosylation I
   9 H2O[endoplasmic reticulum] + KLMA_10656_M9 [endoplasmic reticulum] => 9 D-mannose [endoplasmic reticulum] + KLMA_10656_M8 [endoplasmic reticulum]

405. KLMA_10656_M8_COPII_TransM_ERGL1B_sec_Sec12p_Sar1p_Sec23p_Sec24p_Bet1p_Bos1p_complex Pre budding complex forming for soluble proteins
   H2O[endoplasmic reticulum] + GTP [endoplasmic reticulum] + KLMA_10656_M8 [endoplasmic reticulum] => H+[endoplasmic reticulum] + GDP [endoplasmic reticulum] + phosphate [endoplasmic reticulum] + KLMA_10656_M8_COP_coated [endoplasmic reticulum]

406. KLMA_10656_M8_COPII_common_ERGLA_Sec12p_Sar1p_Sec23p_Sec24p_Erv29p COPII formation
   KLMA_10656_M8_COP_coated [endoplasmic reticulum] => KLMA 10656 M8 COP coated [cytoplasm]

407. KLMA_10656_M8_COPII_common_ERGLA_Ypt1p_Uso1p_bug1p_Bet3p_Bet5p_Trs20p_Trs23p_Trs31p_Trs33p COPII fusion
   H2O [cytoplasm] + GTP [cytoplasm] + KLMA 10656 M8 COP coated [cytoplasm] => H+ [cytoplasm] + phosphate [cytoplasm] + GDP [cytoplasm] + KLMA 10656 M8[Golgi] [Golgi]

408. KLMA 10656 M9 ERAD misfold sec Kar2p complex
   29 H2O[endoplasmic reticulum] + 29 ATP [endoplasmic reticulum] + KLMA_10656_M9 [endoplasmic reticulum] => 29 H+[endoplasmic reticulum] + 29 phosphate [endoplasmic reticulum] + 29 ADP [endoplasmic reticulum] + KLMA_10656_M9_misf [endoplasmic reticulum]

409. KLMA_10658_OG_M1_ERNG_NG_OSTC_complex ER N-glycosylation
   Glucose(3)Mannose(9)GlucoseNAc(2)-PP-dolichol [endoplasmic reticulum] + KLMA_10658_OG_M1 [endoplasmic reticulum] => dolichyl phosphate[endoplasmic reticulum] + KLMA_10658_OG_M1_G3M9 [endoplasmic reticulum]

410. KLMA_10658_OG_M1_ERNG_FLI_NG_Cwh41p_complex ER Glycan trimming I
   H2O[endoplasmic reticulum] + KLMA_10658_OG_M1_G3M9 [endoplasmic reticulum] => D-glucose[endoplasmic reticulum] + KLMA_10658_OG_M1_G2M9 [endoplasmic reticulum]

411. KLMA_10658_OG_M1_ERNG_FLII_NG_Rot2p_complex ER Glycan trimming II
   H2O[endoplasmic reticulum] + KLMA_10658_OG_M1_G2M9 [endoplasmic reticulum] => D-glucose[endoplasmic reticulum] + KLMA_10658_OG_M1_G1M9 [endoplasmic reticulum]

412. KLMA_10658_OG_M1_ERNG_FLIII_NG_Rot2p_complex ER Glycan trimming III
   H2O[endoplasmic reticulum] + KLMA_10658_OG_M1_G1M9 [endoplasmic reticulum] => D-glucose[endoplasmic reticulum] + KLMA_10658_OG_M1_M9 [endoplasmic reticulum]

413. KLMA_10658_OG_M1_ERNG_FLIV_NG_Mns1p_complex ER demanosylation I
   H2O[endoplasmic reticulum] + KLMA_10658_OG_M1_M9 [endoplasmic reticulum] => D-mannose [endoplasmic reticulum] + KLMA_10658_OG_M1_M8 [endoplasmic reticulum]

414. KLMA_10658_OG_M1_M8_COPII_TransM_ERGL1B_sec_Sec12p_Sar1p_Sec23p_Sec24p_Bet1p_Bos1p_complex Pre budding complex forming for soluble proteins
   H2O[endoplasmic reticulum] + GTP [endoplasmic reticulum] + KLMA_10658_OG_M1_M8 [endoplasmic reticulum] => H+[endoplasmic reticulum] + GDP [endoplasmic reticulum] + phosphate [endoplasmic reticulum] + KLMA_10658_OG_M1_M8_COP_coated [endoplasmic reticulum]

415. KLMA_10658_OG_M1_M8_COPII_common_ERGLA_Sec12p_Sar1p_Sec23p_Sec24p_Erv29p COPII formation
   KLMA_10658_OG_M1_M8_COP_coated [endoplasmic reticulum] => KLMA 10658 OG M1 M8 COP coated [cytoplasm]

416. KLMA_10658_OG_M1_M8_COPII_common_ERGLA_Ypt1p_Uso1p_bug1p_Bet3p_Bet5p_Trs20p_Trs23p_Trs31p_Trs33p COPII fusion
   H2O [cytoplasm] + GTP [cytoplasm] + KLMA 10658 OG M1 M8 COP coated [cytoplasm] => H+ [cytoplasm] + phosphate [cytoplasm] + GDP [cytoplasm] + KLMA 10658 OG M1 M8[Golgi] [Golgi]

417. KLMA 10658 OG M1 M9 ERAD misfold sec Kar2p complex
   23 H2O[endoplasmic reticulum] + 23 ATP [endoplasmic reticulum] + KLMA_10658_OG_M1_M9 [endoplasmic reticulum] => 23 H+[endoplasmic reticulum] + 23 phosphate [endoplasmic reticulum] + 23 ADP [endoplasmic reticulum] + KLMA_10658_OG_M1_M9_misf [endoplasmic reticulum]

418. KLMA_10684_ERNG_NG_OSTC_complex ER N-glycosylation
   3 Glucose(3)Mannose(9)GlucoseNAc(2)-PP-dolichol [endoplasmic reticulum] + KLMA_10684 [endoplasmic reticulum] => 3 dolichyl phosphate[endoplasmic reticulum] + KLMA_10684_G3M9 [endoplasmic reticulum]

419. KLMA_10684_ERNG_FLI_NG_Cwh41p_complex ER Glycan trimming I
   3 H2O[endoplasmic reticulum] + KLMA_10684_G3M9 [endoplasmic reticulum] => 3 D-glucose[endoplasmic reticulum] + KLMA_10684_G2M9 [endoplasmic reticulum]

420. KLMA_10684_ERNG_FLII_NG_Rot2p_complex ER Glycan trimming II
   3 H2O[endoplasmic reticulum] + KLMA_10684_G2M9 [endoplasmic reticulum] => 3 D-glucose[endoplasmic reticulum] + KLMA_10684_G1M9 [endoplasmic reticulum]

421. KLMA_10684_ERNG_FLIII_NG_Rot2p_complex ER Glycan trimming III
   3 H2O[endoplasmic reticulum] + KLMA_10684_G1M9 [endoplasmic reticulum] => 3 D-glucose[endoplasmic reticulum] + KLMA_10684_M9 [endoplasmic reticulum]

422. KLMA_10684_ERNG_FLIV_NG_Mns1p_complex ER demanosylation I
   3 H2O[endoplasmic reticulum] + KLMA_10684_M9 [endoplasmic reticulum] => 3 D-mannose [endoplasmic reticulum] + KLMA_10684_M8 [endoplasmic reticulum]

423. KLMA_10684_M8_COPII_TransM_ERGL1B_sec_Sec12p_Sar1p_Sec23p_Sec24p_Bet1p_Bos1p_complex Pre budding complex forming for soluble proteins
   H2O[endoplasmic reticulum] + GTP [endoplasmic reticulum] + KLMA_10684_M8 [endoplasmic reticulum] => H+[endoplasmic reticulum] + GDP [endoplasmic reticulum] + phosphate [endoplasmic reticulum] + KLMA_10684_M8_COP_coated [endoplasmic reticulum]

424. KLMA_10684_M8_COPII_common_ERGLA_Sec12p_Sar1p_Sec23p_Sec24p_Erv29p COPII formation
   KLMA_10684_M8_COP_coated [endoplasmic reticulum] => KLMA 10684 M8 COP coated [cytoplasm]

425. KLMA_10684_M8_COPII_common_ERGLA_Ypt1p_Uso1p_bug1p_Bet3p_Bet5p_Trs20p_Trs23p_Trs31p_Trs33p COPII fusion
   H2O [cytoplasm] + GTP [cytoplasm] + KLMA 10684 M8 COP coated [cytoplasm] => H+ [cytoplasm] + phosphate [cytoplasm] + GDP [cytoplasm] + KLMA 10684 M8[Golgi] [Golgi]

426. KLMA 10684 M9 ERAD misfold sec Kar2p complex
   8 H2O[endoplasmic reticulum] + 8 ATP [endoplasmic reticulum] + KLMA_10684_M9 [endoplasmic reticulum] => 8 H+[endoplasmic reticulum] + 8 phosphate [endoplasmic reticulum] + 8 ADP [endoplasmic reticulum] + KLMA_10684_M9_misf [endoplasmic reticulum]

427. KLMA_10689_GPI_G6_ERNG_NG_OSTC_complex ER N-glycosylation
   Glucose(3)Mannose(9)GlucoseNAc(2)-PP-dolichol [endoplasmic reticulum] + KLMA_10689_GPI_G6 [endoplasmic reticulum] => dolichyl phosphate[endoplasmic reticulum] + KLMA_10689_GPI_G6_G3M9 [endoplasmic reticulum]

428. KLMA_10689_GPI_G6_ERNG_FLI_NG_Cwh41p_complex ER Glycan trimming I
   H2O[endoplasmic reticulum] + KLMA_10689_GPI_G6_G3M9 [endoplasmic reticulum] => D-glucose[endoplasmic reticulum] + KLMA_10689_GPI_G6_G2M9 [endoplasmic reticulum]

429. KLMA_10689_GPI_G6_ERNG_FLII_NG_Rot2p_complex ER Glycan trimming II
   H2O[endoplasmic reticulum] + KLMA_10689_GPI_G6_G2M9 [endoplasmic reticulum] => D-glucose[endoplasmic reticulum] + KLMA_10689_GPI_G6_G1M9 [endoplasmic reticulum]

430. KLMA_10689_GPI_G6_ERNG_FLIII_NG_Rot2p_complex ER Glycan trimming III
   H2O[endoplasmic reticulum] + KLMA_10689_GPI_G6_G1M9 [endoplasmic reticulum] => D-glucose[endoplasmic reticulum] + KLMA_10689_GPI_G6_M9 [endoplasmic reticulum]

431. KLMA_10689_GPI_G6_ERNG_FLIV_NG_Mns1p_complex ER demanosylation I
   H2O[endoplasmic reticulum] + KLMA_10689_GPI_G6_M9 [endoplasmic reticulum] => D-mannose [endoplasmic reticulum] + KLMA_10689_GPI_G6_M8 [endoplasmic reticulum]

432. KLMA_10689_GPI_G6_M8_COPII_GPI_ERGL1C_sec_Sec12p_Sar1p_Sec23p_Sec24p_Emp24p_Erp1p_Erp2p_Erv25p_Bos1p_Bet1p_complex Pre budding complex forming for GPI-anchored proteins
   H2O[endoplasmic reticulum] + GTP [endoplasmic reticulum] + KLMA_10689_GPI_G6_M8 [endoplasmic reticulum] => H+[endoplasmic reticulum] + GDP [endoplasmic reticulum] + phosphate [endoplasmic reticulum] + KLMA_10689_GPI_G6_M8_GPI_G1_COP [endoplasmic reticulum]

433. KLMA_10689_GPI_G6_M8_COPII_GPI_ERGLB_Sec13p_Sec31p_Sec16p_Sed4p_Sec5p_Sec17p COPII formation
   KLMA_10689_GPI_G6_M8_GPI_G1_COP [endoplasmic reticulum] => KLMA 10689 GPI G6 M8 GPI G2 COP [cytoplasm]

434. KLMA_10689_GPI_G6_M8_COPII_GPI_ERGLB_Ypt1p_Uso1p_bug1p_Bet3p_Bet5p_Trs20p_Trs23p_Trs31p_Trs33p COPII fusion
   H2O [cytoplasm] + GTP [cytoplasm] + KLMA 10689 GPI G6 M8 GPI G2 COP [cytoplasm] => H+ [cytoplasm] + phosphate [cytoplasm] + GDP [cytoplasm] + KLMA 10689 GPI G6 M8[Golgi] [Golgi]

Subsystem: Transport